Results_151012_glucose_0.25_iMM904_NADcorrected_1127_FTHFLm (tlawrence3/Tasmanian-Devil): Threonine and Lysine Metabolism
Organism: Saccharomyces cerevisiae S288C
11 reactions and 9 genes.
The model file names no subsystems; reactions are grouped by the subsystem or pathway that their identifiers have in BiGG, VMH, KEGG or MetaCyc, so a group may be only a fragment of its pathway.

1. L aminoadipate semialdehyde dehydrogenase  NADH (R_AASAD2), EC 1.2.1.31
   L 2 Aminoadipate + ATP + H + Nicotinamide adenine dinucleotide reduced => L 2 Aminoadipate 6 semialdehyde + AMP + NAD+ + Diphosphate  (cytosol)
   Genes: LYS2 [YBR115C] and LYS5 [YGL154C]

2. Saccharopine dehydrogenase  NADP  L glutamate forming (R_SACCD1), EC 1.5.1.10, 1.5.1.9
   L 2 Aminoadipate 6 semialdehyde + L_Glutamate + H + Nicotinamide adenine dinucleotide phosphate reduced <=> H2O + NADP+ + L_Saccharopine  (cytosol)
   Genes: LYS9 [YNR050C]

3. Saccharopine dehydrogenase  NAD  L lysine forming (R_SACCD2), EC 1.5.1.7
   H2O + NAD+ + L_Saccharopine <=> 2_Oxoglutarate + H + L_Lysine + Nicotinamide adenine dinucleotide reduced  (cytosol)
   Genes: LYS1 [YIR034C]

4. Homoserine kinase (R_HSK), EC 2.7.1.39
   ATP + L_Homoserine => ADP + H + O Phospho L homoserine  (cytosol)
   Genes: THR1 [YHR025W]

5. Threonine synthase (R_THRS), EC 4.2.3.1
   H2O + O Phospho L homoserine => Phosphate + L_Threonine  (cytosol)
   Genes: THR4 [YCR053W]

6. 2 methylcitrate dehydratase  mitochondrial (R_MCITDm)
   2 Hydroxybutane 1 2 4 tricarboxylate <=> But 1 ene 1 2 4 tricarboxylate + H2O  (mitochondrion)

7. Homoacontinate hydratase  mitochondrial (R_HACNHm), EC 4.2.1.114, 4.2.1.36
   But 1 ene 1 2 4 tricarboxylate + H2O <=> Homoisocitrate  (mitochondrion)
   Genes: LYS4 [YDR234W]

8. Homoisocitrate dehydrogenase (R_HICITDm), EC 1.1.1.155, 1.1.1.286, 1.1.1.87
   Homoisocitrate + NAD+ <=> H + Nicotinamide adenine dinucleotide reduced + Oxaloglutarate  (mitochondrion)
   Genes: LYS12 [YIL094C]

9. Non enzymatic reaction (R_OXAGm), EC 1.1.1.286, 1.1.1.87
   H + Oxaloglutarate <=> 2_Oxoadipate + CO2  (mitochondrion)

10. L threonine deaminase  mitochondrial (R_THRD_Lm), EC 4.3.1.19
   L_Threonine => 2_Oxobutanoate + Ammonium  (mitochondrion)
   Genes: ILV1 [YER086W]

11. 2 Oxobutanoate dehydrogenase (R_OBDHm)
   2_Oxobutanoate + Coenzyme_A + NAD+ => CO2 + Nicotinamide adenine dinucleotide reduced + Propanoyl_CoA  (mitochondrion)